Fructose and mannose metabolism in Blautia sp. An249
Subsystem of 1965603.0 (lanl/friendlyNets), a genome-scale metabolic model of Blautia sp. An249. It holds 4 reactions and 3 genes.
The model file names no subsystems; reactions are grouped by the subsystem or pathway that their identifiers have in BiGG, VMH, KEGG or MetaCyc, so a group may be only a fragment of its pathway.

- ATP + D-fructose-1-phosphate → ADP + H+ + D-fructose-1,6-bisphosphate in the cytosol. ATP:D-fructose-1-phosphate 6-phosphotransferase (EC 2.7.1.56), encoded by WP_087221231.1.
- D-fructose-1-phosphate ⇌ D-Glyceraldehyde + Glycerone-phosphate in the cytosol. D-Fructose 1-phosphate D-glyceraldehyde-3-phosphate-lyase (EC 4.1.2.13), encoded by WP_087225821.1.
- D-mannose-6-phosphate ⇌ D-Mannose1-phosphate in the cytosol. D-Mannose 6-phosphate 1,6-phosphomutase (EC 5.4.2.8), encoded by WP_087218225.1.
- D-mannose-6-phosphate → 6-O-phosphonato-beta-D-fructofuranose in the cytosol. D-mannose-6-phosphate aldose-ketose-isomerase (EC 5.3.1.8), no gene assigned.